Cardiolipin Biosynthesis CL(i-13:0/i-16:0/i-24:0/a-21:0)[rac] (SMP0516677)

Organism: Mus musculus
Category: Metabolite Pathway / Metabolic

Description:
Cardiolipin (CL) is an important component of the inner mitochondrial membrane where it constitutes about 20% of the total lipid composition. It is essential for the optimal function of numerous enzymes that are involved in mitochondrial energy metabolism (Wikipedia). Cardiolipin biosynthesis occurs mainly in the mitochondria, but there also exists an alternative synthesis route for CDP-diacylglycerol that takes place in the endoplasmic reticulum. This second route may supplement this pathway. All membrane-localized enzymes are coloured dark green in the image. First, dihydroxyacetone phosphate (or glycerone phosphate) from glycolysis is used by the cytosolic enzyme glycerol-3-phosphate dehydrogenase [NAD(+)] to synthesize sn-glycerol 3-phosphate. Second, the mitochondrial outer membrane enzyme glycerol-3-phosphate acyltransferase esterifies an acyl-group to the sn-1 position of sn-glycerol 3-phosphate to form 1-acyl-sn-glycerol 3-phosphate (lysophosphatidic acid or LPA). Third, the enzyme 1-acyl-sn-glycerol-3-phosphate acyltransferase converts LPA into phosphatidic acid (PA or 1,2-diacyl-sn-glycerol 3-phosphate) by esterifying an acyl-group to the sn-2 position of the glycerol backbone. PA is then transferred to the inner mitochondrial membrane to continue cardiolipin synthesis. Fourth, magnesium-dependent phosphatidate cytidylyltransferase catalyzes the conversion of PA into CDP-diacylglycerol. Fifth, CDP-diacylglycerol--glycerol-3-phosphate 3-phosphatidyltransferase synthesizes phosphatidylglycerophosphate (PGP). Sixth, phosphatidylglycerophosphatase and protein-tyrosine phosphatase dephosphorylates PGP to form phosphatidylglycerol (PG). Last, cardiolipin synthase catalyzes the synthesis of cardiolipin by transferring a phosphatidyl group from a second CDP-diacylglycerol to PG. It requires a divalent metal cation cofactor.

Reactions among these elements:
1. Dihydroxyacetone phosphate + NADH => Glycerol 3-phosphate + NAD; catalyst: Glycerol-3-phosphate dehydrogenase [NAD(+)], cytoplasmic (Gpd1)
2. Isotridecanoyl-CoA + Glycerol 3-phosphate => Coenzyme A + LysoPA(i-13:0/0:0); catalyst: Glycerol-3-phosphate acyltransferase
3. LysoPA(i-13:0/0:0) + Isohexadecanoyl-CoA => PA(i-13:0/i-16:0) + Coenzyme A; catalyst: 1-Acyl-sn-glycerol-3-phosphate acyltransferase epsilon
4. Cytidine triphosphate + PA(i-13:0/i-16:0) => Pyrophosphate + CDP-DG(i-13:0/i-16:0); catalyst: Phosphatidate cytidylyltransferase 2
5. CDP-DG(i-13:0/i-16:0) + Glycerol 3-phosphate => PGP(i-13:0/i-16:0) + Cytidine monophosphate; catalyst: CDP-diacylglycerol--glycerol-3-phosphate 3-phosphatidyltransferase, mitochondrial

Proteins:
Glycerol-3-phosphate dehydrogenase [NAD(+)], cytoplasmic (Gpd1, P13707); Glycerol-3-phosphate dehydrogenase [NAD(+)], cytoplasmic (Gpd1, Q5DTS5); 1-Acyl-sn-glycerol-3-phosphate acyltransferase epsilon (Agpat5, Q9D1E8); 1-acyl-sn-glycerol-3-phosphate acyltransferase epsilon (Agpat5, Q8CGN6); Phosphatidate cytidylyltransferase 2 (Cds2, Q99L43); Phosphatidate cytidylyltransferase 2 (Cds2, Q6NSU1); CDP-diacylglycerol--glycerol-3-phosphate 3-phosphatidyltransferase, mitochondrial (Pgs1, Q8BHF7); CDP-diacylglycerol--glycerol-3-phosphate 3-phosphatidyltransferase, mitochondrial (Pgs1, Q8R4R7); Phosphatidylglycerophosphatase and protein-tyrosine phosphatase 1 (Ptpmt1, Q66GT5); Phosphatidylglycerophosphatase and protein-tyrosine phosphatase 1 (Ptpmt1, Q9D622); Glycerol-3-phosphate acyltransferase; Cardiolipin synthase

Genes in the diagram:
Gpam, Crls1

Metabolites:
CDP-DG(i-13:0/i-16:0); CDP-DG(i-24:0/a-21:0); Coenzyme A; Cytidine monophosphate; Cytidine triphosphate; Dihydroxyacetone phosphate; Glycerol 3-phosphate; Hydrogen Ion; Isohexadecanoyl-CoA; Isotridecanoyl-CoA; LysoPA(i-13:0/0:0); NAD; NADH; PA(i-13:0/i-16:0); PG(16:0/16:0); PGP(i-13:0/i-16:0); Phosphate; Pyrophosphate; Water

References:
PMID 3027100, PMID 3755721, PMID 3015943, PMID 1721057, PMID 16682971, PMID 16141072